bin26.mdl (vicru93/Community-scale-metabolic-modelling-in-AD): Thiamine metabolism
Organism: an organism or community that the file does not name
7 reactions and 16 genes.
The model file names no subsystems; reactions are grouped by the subsystem or pathway that their identifiers have in BiGG, VMH, KEGG or MetaCyc, so a group may be only a fragment of its pathway.

1. ATP:4-amino-5-hydroxymethyl-2-methylpyrimidine 5-phosphotransferase (rxn02484_c0), EC 2.7.1.49
   ATP + Toxopyrimidine -> ADP + H+ + 4-Amino-5-phosphomethyl-2-methylpyrimidine  (cytosol)
   Genes: bin26.fa_assembly.RAST.CDS.2400_mRNA and bin26.fa_assembly.RAST.CDS.2400

2. ATP:4-amino-2-methyl-5-phosphomethylpyrimidine phosphotransferase (rxn03108_c0), EC 2.7.4.7
   ATP + H+ + 4-Amino-5-phosphomethyl-2-methylpyrimidine -> ADP + 4-Amino-2-methyl-5-diphosphomethylpyrimidine  (cytosol)
   Genes: bin26.fa_assembly.RAST.CDS.2400_mRNA and bin26.fa_assembly.RAST.CDS.2400

3. 2-methyl-4-amino-5-hydroxymethylpyrimidine-diphosphate:4-methyl-5-(2-phosphoethyl)-thiazole 2-methyl-4-aminopyridine-5-methenyltransferase (rxn02305_c0), EC 2.5.1.3
   4-Methyl-5--2-phosphoethyl-thiazole + 4-Amino-2-methyl-5-diphosphomethylpyrimidine -> PPi + Thiamine phosphate  (cytosol)
   Genes: bin26.fa_assembly.RAST.CDS.1893_mRNA and bin26.fa_assembly.RAST.CDS.1893

4. ATP:thiamin-phosphate phosphotransferase (rxn00438_c0), EC 2.7.4.16
   ATP + H+ + Thiamine phosphate -> ADP + TPP  (cytosol)
   Genes: bin26.fa_assembly.RAST.CDS.629 and bin26.fa_assembly.RAST.CDS.629_mRNA and bin26.fa_assembly.RAST.CDS.325 and bin26.fa_assembly.RAST.CDS.325_mRNA

5. thiamine-phosphate diphosphorylase (rxn23042_c0), EC 2.5.1.3
   2 H+ + 4-Amino-2-methyl-5-diphosphomethylpyrimidine + 2-(2-Carboxy-4-methylthiazol-5-yl)ethyl phosphate -> CO2 + PPi + Thiamine phosphate  (cytosol)
   Genes: bin26.fa_assembly.RAST.CDS.1893_mRNA and bin26.fa_assembly.RAST.CDS.1893

6. ATP:4-methyl-5-(2-hydroxyethyl)-thiazole 2-phosphotransferase (rxn03075_c0), EC 2.7.1.50
   ATP + 4-Methyl-5--2-hydroxyethyl-thiazole -> ADP + H+ + 4-Methyl-5--2-phosphoethyl-thiazole  (cytosol)
   Genes: bin26.fa_assembly.RAST.CDS.1894_mRNA and bin26.fa_assembly.RAST.CDS.1894

7. thiC (gene name) (rxn20643_c0), EC 4.1.99.17
   S-Adenosyl-L-methionine + AIR -> Formate + L-Methionine + H+ + CO + 4-Amino-5-phosphomethyl-2-methylpyrimidine + 5'-Deoxyadenosine  (cytosol)
   Genes: bin26.fa_assembly.RAST.CDS.534 and bin26.fa_assembly.RAST.CDS.1993 and bin26.fa_assembly.RAST.CDS.534_mRNA and bin26.fa_assembly.RAST.CDS.1537 and bin26.fa_assembly.RAST.CDS.1537_mRNA and bin26.fa_assembly.RAST.CDS.1993_mRNA